A KEGG organism pathway
Organism: Pseudomonas aeruginosa PAO1-VE13 (Prokaryotes > Bacteria > other Gammaproteobacteria > Pseudomonas)
Genes are placed on KEGG's reference pathway by orthology. The organism may not use every step.

Reaction sequence 1
1) Oxaloacetate => Phosphoenolpyruvate. ATP + Oxaloacetate <=> ADP + Phosphoenolpyruvate + CO2 (R00341, EC 4.1.1.49). Catalysed by phosphoenolpyruvate carboxykinase (ATP): pckA (N297_5370).
2) Phosphoenolpyruvate <=> 2-Phospho-D-glycerate. 2-Phospho-D-glycerate <=> Phosphoenolpyruvate + H2O (R00658, EC 4.2.1.11). Catalysed by enolase 1/2/3: eno (N297_3759).
3) 2-Phospho-D-glycerate <=> 3-Phospho-D-glycerate (R01518, EC 5.4.2.12). Catalysed by 2,3-bisphosphoglycerate-independent phosphoglycerate mutase: gpmI (N297_5304).
4) 3-Phospho-D-glycerate <=> 3-Phospho-D-glyceroyl phosphate. ATP + 3-Phospho-D-glycerate <=> ADP + 3-Phospho-D-glyceroyl phosphate (R01512, EC 2.7.2.3). Catalysed by phosphoglycerate kinase: pgk (N297_565).
5) 3-Phospho-D-glyceroyl phosphate <=> D-Glyceraldehyde 3-phosphate. D-Glyceraldehyde 3-phosphate + Orthophosphate + NAD+ <=> 3-Phospho-D-glyceroyl phosphate + NADH + H+ (R01061, EC 1.2.1.12). Catalysed by glyceraldehyde 3-phosphate dehydrogenase (phosphorylating): gap (N297_3107), gap (N297_3306).
6) D-Glyceraldehyde 3-phosphate <=> Glycerone phosphate (R01015, EC 5.3.1.1). Catalysed by triosephosphate isomerase (TIM): tpiA (N297_4913).
7) Glycerone phosphate + D-Glyceraldehyde 3-phosphate <=> D-Fructose 1,6-bisphosphate. D-Fructose 1,6-bisphosphate <=> Glycerone phosphate + D-Glyceraldehyde 3-phosphate (R01068, EC 4.1.2.13). Catalysed by fructose-bisphosphate aldolase, class II: fba (N297_568).
8) D-Fructose 1,6-bisphosphate => D-Fructose 6-phosphate. D-Fructose 1,6-bisphosphate + H2O <=> D-Fructose 6-phosphate + Orthophosphate (R00762, EC 3.1.3.11). Catalysed by fructose-1,6-bisphosphatase I: N297_5283.

Reaction sequence 2
1) Pyruvate + Thiamin diphosphate => 2-(alpha-Hydroxyethyl)thiamine diphosphate. Pyruvate + Thiamin diphosphate <=> 2-(alpha-Hydroxyethyl)thiamine diphosphate + CO2 (R00014, EC 1.2.4.1). Catalysed by pyruvate dehydrogenase E1 component: aceE (N297_5188).
2) 2-(alpha-Hydroxyethyl)thiamine diphosphate + Enzyme N6-(lipoyl)lysine <=> [Dihydrolipoyllysine-residue acetyltransferase] S-acetyldihydrolipoyllysine + Thiamin diphosphate (R03270, EC 1.2.4.1). Catalysed by pyruvate dehydrogenase E1 component: aceE.
3) [Dihydrolipoyllysine-residue acetyltransferase] S-acetyldihydrolipoyllysine <=> Acetyl-CoA + Enzyme N6-(dihydrolipoyl)lysine. Acetyl-CoA + Enzyme N6-(dihydrolipoyl)lysine <=> CoA + [Dihydrolipoyllysine-residue acetyltransferase] S-acetyldihydrolipoyllysine (R02569, EC 2.3.1.12). Catalysed by pyruvate dehydrogenase E2 component (dihydrolipoyllysine-residue acetyltransferase): acoC (N297_4284), aceF (N297_5189).
Alternative to steps 1-3: Pyruvate => Acetyl-CoA. Pyruvate + CoA + NAD+ <=> Acetyl-CoA + CO2 + NADH + H+ (R00209, EC 1.2.1.104). Catalysed by pyruvate dehydrogenase E1 component: aceE; dihydrolipoyl dehydrogenase: lpdA (N297_1632), lpdA (N297_2323), lpdA (N297_4998); pyruvate dehydrogenase E2 component (dihydrolipoyllysine-residue acetyltransferase): acoC, aceF.
4) Enzyme N6-(dihydrolipoyl)lysine <=> Enzyme N6-(lipoyl)lysine. Enzyme N6-(dihydrolipoyl)lysine + NAD+ <=> Enzyme N6-(lipoyl)lysine + NADH + H+ (R07618, EC 1.8.1.4). Catalysed by dihydrolipoyl dehydrogenase: lpdA.

Reaction sequence 3 (genes listed for only part of it)
1) alpha-D-Glucose => alpha-D-Glucose 6-phosphate. ATP + alpha-D-Glucose <=> ADP + alpha-D-Glucose 6-phosphate (R01786, EC 2.7.1.2). Catalysed by glucokinase: glk (N297_3304).
2) alpha-D-Glucose 6-phosphate <=> D-Fructose 6-phosphate (R13199, EC 5.3.1.9). Catalysed by glucose-6-phosphate isomerase: N297_4896.
3) D-Fructose 6-phosphate => D-Fructose 1,6-bisphosphate. Reaction R00756 or R05805. No gene is listed for this step.
4) D-Fructose 1,6-bisphosphate <=> Glycerone phosphate + D-Glyceraldehyde 3-phosphate. Reaction R01068 (fba), as in step 7 of reaction sequence 1.
5) Glycerone phosphate <=> D-Glyceraldehyde 3-phosphate. Reaction R01015 (tpiA), as in step 6 of reaction sequence 1.
6) D-Glyceraldehyde 3-phosphate <=> 3-Phospho-D-glyceroyl phosphate. Reaction R01061 (gap), as in step 5 of reaction sequence 1.
7) 3-Phospho-D-glyceroyl phosphate <=> 3-Phospho-D-glycerate. Reaction R01512 (pgk), as in step 4 of reaction sequence 1.
8) 3-Phospho-D-glycerate <=> 2-Phospho-D-glycerate. Reaction R01518 (gpmI), as in step 3 of reaction sequence 1.
9) 2-Phospho-D-glycerate <=> Phosphoenolpyruvate. Reaction R00658 (eno), as in step 2 of reaction sequence 1.
10) Phosphoenolpyruvate => Pyruvate. ATP + Pyruvate <=> ADP + Phosphoenolpyruvate (R00200, EC 2.7.1.40). Catalysed by pyruvate kinase: pyk (N297_1540), pyk (N297_4471).

Further reactions
beta-D-Glucose => beta-D-Glucose 6-phosphate. ATP + beta-D-Glucose <=> ADP + beta-D-Glucose 6-phosphate (R01600, EC 2.7.1.2). Catalysed by glucokinase: glk.
alpha-D-Glucose 6-phosphate <=> beta-D-Glucose 6-phosphate (R02739, EC 5.1.3.15, 5.3.1.9). Catalysed by glucose-6-phosphate 1-epimerase: N297_5608; glucose-6-phosphate isomerase: N297_4896.
alpha-D-Glucose 6-phosphate <=> beta-D-Fructose 6-phosphate (R02740, EC 5.3.1.9). Catalysed by glucose-6-phosphate isomerase: N297_4896.
D-Glyceraldehyde 3-phosphate => 3-Phospho-D-glycerate. D-Glyceraldehyde 3-phosphate + NADP+ + H2O <=> 3-Phospho-D-glycerate + NADPH + H+ (R01058, EC 1.2.1.9). Catalysed by glyceraldehyde-3-phosphate dehydrogenase (NADP+): N297_2397.
Pyruvate <=> Phosphoenolpyruvate. ATP + Pyruvate + H2O <=> AMP + Phosphoenolpyruvate + Orthophosphate (R00199, EC 2.7.9.2). Catalysed by pyruvate, water dikinase: ppsA (N297_1818).
Acetyl-CoA => Acetate. ATP + Acetate + CoA <=> ADP + Acetyl-CoA + Orthophosphate (R00229, EC 6.2.1.13). Catalysed by acetate---CoA ligase (ADP-forming): N297_1052, N297_5150.
Acetate => Acetyl-CoA. ATP + Acetate + CoA <=> AMP + Diphosphate + Acetyl-CoA (R00235, EC 6.2.1.1). Catalysed by acetyl-CoA synthetase: N297_2628, acs (N297_4897), acs (N297_915).
Acetaldehyde <=> Acetate. Acetaldehyde + NAD+ + H2O <=> Acetate + NADH + H+ (R00710, EC 1.2.1.3). Catalysed by aldehyde dehydrogenase (NAD+): N297_5069.
Acetaldehyde <=> Acetate. Acetaldehyde + NADP+ + H2O <=> Acetate + NADPH + H+ (R00711, EC 1.2.1.-). Catalysed by aldehyde dehydrogenase: N297_2047, N297_4151.
Ethanol <=> Acetaldehyde. Ethanol + NADP+ <=> Acetaldehyde + NADPH + H+ (R00746, EC 1.1.1.2). Catalysed by alcohol dehydrogenase (NADP+): N297_2348.
Ethanol <=> Acetaldehyde. Ethanol + NAD+ <=> Acetaldehyde + NADH + H+ (R00754, EC 1.1.1.1). Catalysed by S-(hydroxymethyl)glutathione dehydrogenase / alcohol dehydrogenase: N297_3753; alcohol dehydrogenase, propanol-preferring: N297_5613.
D-Glucose 1-phosphate <=> alpha-D-Glucose 6-phosphate (R00959, EC 5.4.2.2). Catalysed by phosphomannomutase / phosphoglucomutase: algC (N297_5502).
Ethanol <=> Acetaldehyde. Ethanol + 2 Ferricytochrome c <=> 2 Ferrocytochrome c + Acetaldehyde + 2 H+ (R05198, EC 1.1.2.8). Catalysed by alcohol dehydrogenase (cytochrome c): exaA (N297_2045).
Ethanol => Acetaldehyde. Ethanol + Ubiquinone <=> Acetaldehyde + Ubiquinol (R09479, EC 1.1.5.5). Catalysed by alcohol dehydrogenase (quinone), cytochrome c subunit: N297_2339.

The pathway described above: Glycolysis / Gluconeogenesis - Pseudomonas aeruginosa PAO1-VE13
KEGG pathway paev00010
Class: Metabolism > Carbohydrate metabolism

Modules complete in this genome
Glycolysis, core module involving three-carbon compounds (M00002)
Gluconeogenesis, oxaloacetate => fructose-6P (M00003)
Pyruvate oxidation, pyruvate => acetyl-CoA (M00307)
